Pathway: Metabolic pathways - Rhodococcus pseudokoreensis (part 3 of 11)
KEGG pathway rpsk01100
Organism: Rhodococcus pseudokoreensis (Prokaryotes > Bacteria > Actinomycetota > Rhodococcus)
Projected from a reference pathway through KEGG orthologs, so not all of it need apply to this organism.

## Cobalamin biosynthesis, cobyrinate a,c-diamide => cobalamin (module M00122, complete in this genome)
Step 5: Adenosyl cobinamide phosphate <=> Adenosine-GDP-cobinamide. Adenosyl cobinamide phosphate + GTP <=> Adenosine-GDP-cobinamide + Diphosphate (R05222, EC 2.7.7.62). Catalysed by adenosylcobinamide kinase / adenosylcobinamide-phosphate guanylyltransferase: cobU.
Step 6: New starting compound: Dimethylbenzimidazole <=> N1-(5-Phospho-alpha-D-ribosyl)-5,6-dimethylbenzimidazole. Nicotinate D-ribonucleotide + Dimethylbenzimidazole <=> Nicotinate + N1-(5-Phospho-alpha-D-ribosyl)-5,6-dimethylbenzimidazole + H+ (R04148, EC 2.4.2.21). Catalysed by nicotinate-nucleotide--dimethylbenzimidazole phosphoribosyltransferase: cobT (JWS13_40485).
Step 7: N1-(5-Phospho-alpha-D-ribosyl)-5,6-dimethylbenzimidazole <=> alpha-Ribazole. N1-(5-Phospho-alpha-D-ribosyl)-5,6-dimethylbenzimidazole + H2O <=> alpha-Ribazole + Orthophosphate (R04594, EC 3.1.3.73). Catalysed by ribonuclease H / adenosylcobalamin/alpha-ribazole phosphatase: JWS13_40305.
Step 8: Adenosine-GDP-cobinamide + alpha-Ribazole <=> Cobamide coenzyme. Cobamide coenzyme + GMP <=> Adenosine-GDP-cobinamide + alpha-Ribazole (R05223, EC 2.7.8.26). Catalysed by adenosylcobinamide-GDP ribazoletransferase: JWS13_40480.

## Gluconeogenesis, oxaloacetate => fructose-6P (module M00003, complete in this genome)
Step 1: Oxaloacetate <=> Phosphoenolpyruvate. GTP + Oxaloacetate <=> GDP + Phosphoenolpyruvate + CO2 (R00431, EC 4.1.1.32). Catalysed by phosphoenolpyruvate carboxykinase (GTP): JWS13_16195. Alternatively: ITP + Oxaloacetate <=> IDP + Phosphoenolpyruvate + CO2 (R00726, EC 4.1.1.32). Catalysed by phosphoenolpyruvate carboxykinase (GTP): JWS13_16195.
Step 2: Phosphoenolpyruvate <=> 2-Phospho-D-glycerate. Reaction R00658 (eno), as in step 9 of module M00001.
Step 3: 2-Phospho-D-glycerate <=> 3-Phospho-D-glycerate. Reaction R01518 (JWS13_35265), as in step 8 of module M00001.
Step 4: 3-Phospho-D-glycerate <=> 3-Phospho-D-glyceroyl phosphate. Reaction R01512 (JWS13_06620), as in step 7 of module M00001.
Step 5: 3-Phospho-D-glyceroyl phosphate <=> D-Glyceraldehyde 3-phosphate. Reaction R01061 (gap, JWS13_26545), as in step 6 of module M00001.
Step 6: D-Glyceraldehyde 3-phosphate <=> Glycerone phosphate. Reaction R01015 (JWS13_06615), as in step 5 of module M00001.
Step 7: Glycerone phosphate + D-Glyceraldehyde 3-phosphate <=> D-Fructose 1,6-bisphosphate. Reaction R01068 (fbaA), as in step 4 of module M00001.
Step 8: D-Fructose 1,6-bisphosphate <=> D-Fructose 6-phosphate. D-Fructose 1,6-bisphosphate + H2O <=> D-Fructose 6-phosphate + Orthophosphate (R00762, EC 3.1.3.11). Catalysed by fructose-1,6-bisphosphatase II: glpX (JWS13_11850), glpX (JWS13_28340).

## Heme biosynthesis, bacteria, glutamyl-tRNA => coproporphyrin III => heme (module M00926, complete in this genome)
Step 1: L-Glutamyl-tRNA(Glu) <=> (S)-4-Amino-5-oxopentanoate. L-Glutamyl-tRNA(Glu) + NADPH + H+ <=> (S)-4-Amino-5-oxopentanoate + tRNA(Glu) + NADP+ (R04109, EC 1.2.1.70). Catalysed by glutamyl-tRNA reductase: JWS13_35355.
Step 2: (S)-4-Amino-5-oxopentanoate <=> 5-Aminolevulinate. 5-Aminolevulinate <=> (S)-4-Amino-5-oxopentanoate (R02272, EC 5.4.3.8). Catalysed by glutamate-1-semialdehyde 2,1-aminomutase: hemL (JWS13_35425).
Step 3: 5-Aminolevulinate <=> Porphobilinogen. 2 5-Aminolevulinate <=> Porphobilinogen + 2 H2O (R00036, EC 4.2.1.24). Catalysed by porphobilinogen synthase: hemB (JWS13_35370).
Step 4: Porphobilinogen <=> Hydroxymethylbilane. 4 Porphobilinogen + H2O <=> Hydroxymethylbilane + 4 Ammonia (R00084, EC 2.5.1.61). Catalysed by hydroxymethylbilane synthase: hemC (JWS13_35360).
Step 5: Hydroxymethylbilane <=> Uroporphyrinogen III. Hydroxymethylbilane <=> Uroporphyrinogen III + H2O (R03165, EC 4.2.1.75). Catalysed by uroporphyrinogen-III synthase: JWS13_09315, JWS13_11485; uroporphyrinogen III methyltransferase / synthase: JWS13_35365.
Step 6: Uroporphyrinogen III <=> Coproporphyrinogen III. Uroporphyrinogen III <=> Coproporphyrinogen III + 4 CO2 (R03197, EC 4.1.1.37). Catalysed by uroporphyrinogen decarboxylase: hemE (JWS13_07235).
Step 7: Coproporphyrinogen III <=> Coproporphyrin III. Coproporphyrinogen III + 3 Oxygen <=> Coproporphyrin III + 3 Hydrogen peroxide (R04178, EC 1.3.3.15). Catalysed by protoporphyrinogen/coproporphyrinogen III oxidase: JWS13_07230.
Step 8: Coproporphyrin III <=> Fe-coproporphyrin III. Fe-coproporphyrin III + 2 H+ <=> Coproporphyrin III + Fe2+ (R11329, EC 4.99.1.9). Catalysed by protoporphyrin/coproporphyrin ferrochelatase: JWS13_06435.
Step 9: Fe-coproporphyrin III <=> Heme. Fe-coproporphyrin III + 2 Hydrogen peroxide <=> Heme + 2 CO2 + 4 H2O (R11522, EC 1.3.98.5). Catalysed by hydrogen peroxide-dependent heme synthase: JWS13_07225.

## Methylcitrate cycle (module M00982, complete in this genome)
Step 1: Oxaloacetate + Propanoyl-CoA <=> 2-Methylcitrate. 2-Methylcitrate + CoA <=> Propanoyl-CoA + Oxaloacetate + H2O (R00931, EC 2.3.3.5). Catalysed by 2-methylcitrate synthase: JWS13_26935.
Step 2: 2-Methylcitrate <=> 2-Methyl-trans-aconitate. Reaction R11263. No gene is listed for this step.
Step 3: 2-Methyl-trans-aconitate <=> (Z)-But-2-ene-1,2,3-tricarboxylate (R11264, EC 5.3.3.-). Catalysed by 2-methylaconitate isomerase: JWS13_30195.
- Alternative to steps 2-3: 2-Methylcitrate <=> (Z)-But-2-ene-1,2,3-tricarboxylate. 2-Methylcitrate <=> (Z)-But-2-ene-1,2,3-tricarboxylate + H2O (R04424, EC 4.2.1.79). Catalysed by 2-methylcitrate dehydratase: JWS13_26925.
Step 4: (Z)-But-2-ene-1,2,3-tricarboxylate <=> (2S,3R)-3-Hydroxybutane-1,2,3-tricarboxylate. (2S,3R)-3-Hydroxybutane-1,2,3-tricarboxylate <=> (Z)-But-2-ene-1,2,3-tricarboxylate + H2O (R04425, EC 4.2.1.99). Catalysed by aconitate hydratase A / 2-methylisocitrate dehydratase: JWS13_00645, acnA, JWS13_33330.
Step 5: (2S,3R)-3-Hydroxybutane-1,2,3-tricarboxylate <=> Succinate. (2S,3R)-3-Hydroxybutane-1,2,3-tricarboxylate <=> Pyruvate + Succinate (R00409, EC 4.1.3.30). Catalysed by isocitrate/methylisocitrate lyase: aceA (JWS13_34765); methylisocitrate lyase: prpB (JWS13_26930).
Step 6: Succinate <=> Fumarate. Reaction R02164 (JWS13_09930, JWS13_40970, JWS13_00640, JWS13_09935, JWS13_40975, sdhC, JWS13_09925), as in step 8 of module M00009.
Step 7: Fumarate <=> (S)-Malate. Reaction R01082 (JWS13_11690, JWS13_11855), as in step 9 of module M00009.
Step 8: (S)-Malate <=> Oxaloacetate. Reaction R00342 (JWS13_09940, JWS13_19655), as in step 10 of module M00009. Alternatively: Reaction R00361 (mqo), as in step 10 of module M00009.

## Deoxyribonucleotide biosynthesis, ADP/GDP/CDP/UDP => dATP/dGTP/dCTP/dUTP (module M00053, complete in this genome)
Step 1: ADP <=> dADP. dADP + Thioredoxin disulfide + H2O <=> Thioredoxin + ADP (R02017, EC 1.17.4.1). Catalysed by ribonucleoside-diphosphate reductase alpha chain: nrdE (JWS13_08975); ribonucleoside-diphosphate reductase beta chain: nrdF (JWS13_08970), JWS13_10145.
Step 2: dADP <=> dATP. ATP + dADP <=> ADP + dATP (R01137, EC 2.7.4.6). Catalysed by nucleoside-diphosphate kinase: ndk (JWS13_39650).
Step 3: New starting compound: GDP <=> dGDP. dGDP + Thioredoxin disulfide + H2O <=> GDP + Thioredoxin (R02019, EC 1.17.4.1). Catalysed by ribonucleoside-diphosphate reductase alpha chain: nrdE; ribonucleoside-diphosphate reductase beta chain: nrdF, JWS13_10145.
Step 4: dGDP <=> dGTP. ATP + dGDP <=> ADP + dGTP (R01857, EC 2.7.4.6). Catalysed by nucleoside-diphosphate kinase: ndk.
Step 5: New starting compound: CDP <=> dCDP. dCDP + Thioredoxin disulfide + H2O <=> Thioredoxin + CDP (R02024, EC 1.17.4.1). Catalysed by ribonucleoside-diphosphate reductase alpha chain: nrdE; ribonucleoside-diphosphate reductase beta chain: nrdF, JWS13_10145.
Step 6: dCDP <=> dCTP. ATP + dCDP <=> ADP + dCTP (R02326, EC 2.7.4.6). Catalysed by nucleoside-diphosphate kinase: ndk.
Step 7: New starting compound: UDP <=> dUDP. dUDP + Thioredoxin disulfide + H2O <=> Thioredoxin + UDP (R02018, EC 1.17.4.1). Catalysed by ribonucleoside-diphosphate reductase alpha chain: nrdE; ribonucleoside-diphosphate reductase beta chain: nrdF, JWS13_10145.
Step 8: dUDP <=> dUTP. ATP + dUDP <=> ADP + dUTP (R02331, EC 2.7.4.6). Catalysed by nucleoside-diphosphate kinase: ndk.

## Benzoate degradation, benzoate => catechol / methylbenzoate => methylcatechol (module M00551, complete in this genome)
Step 1: Benzoate <=> (1R,6S)-1,6-Dihydroxycyclohexa-2,4-diene-1-carboxylate. Benzoate + NADH + H+ + Oxygen <=> (1R,6S)-1,6-Dihydroxycyclohexa-2,4-diene-1-carboxylate + NAD+ (R05621, EC 1.14.12.10). Catalysed by benzoate/toluate 1,2-dioxygenase subunit alpha: benA (JWS13_33435); benzoate/toluate 1,2-dioxygenase subunit beta: benB (JWS13_33430); benzoate/toluate 1,2-dioxygenase reductase component: JWS13_33425.
Step 2: (1R,6S)-1,6-Dihydroxycyclohexa-2,4-diene-1-carboxylate <=> Catechol. (1R,6S)-1,6-Dihydroxycyclohexa-2,4-diene-1-carboxylate + NAD+ <=> Catechol + NADH + CO2 + H+ (R00813, EC 1.3.1.25). Catalysed by dihydroxycyclohexadiene carboxylate dehydrogenase: JWS13_33420.
Step 3: New starting compound: Toluate <=> cis-1,2-Dihydroxy-4-methylcyclohexa-3,5-diene-1-carboxylate. Toluate + Oxygen + NADH + H+ <=> cis-1,2-Dihydroxy-4-methylcyclohexa-3,5-diene-1-carboxylate + NAD+ (R05290, EC 1.14.12.-). Catalysed by benzoate/toluate 1,2-dioxygenase subunit alpha: benA; benzoate/toluate 1,2-dioxygenase subunit beta: benB; benzoate/toluate 1,2-dioxygenase reductase component: JWS13_33425.
Step 4: cis-1,2-Dihydroxy-4-methylcyclohexa-3,5-diene-1-carboxylate <=> 4-Methylcatechol. cis-1,2-Dihydroxy-4-methylcyclohexa-3,5-diene-1-carboxylate + NAD+ <=> 4-Methylcatechol + CO2 + NADH + H+ (R05292, EC 1.3.1.67). Catalysed by dihydroxycyclohexadiene carboxylate dehydrogenase: JWS13_33420.
Step 5: New starting compound: o-Toluate <=> 1,2-Dihydroxy-6-methylcyclohexa-3,5-dienecarboxylate. o-Toluate + Oxygen + NADH + H+ <=> 1,2-Dihydroxy-6-methylcyclohexa-3,5-dienecarboxylate + NAD+ (R05428, EC 1.14.12.-). Catalysed by benzoate/toluate 1,2-dioxygenase subunit alpha: benA; benzoate/toluate 1,2-dioxygenase subunit beta: benB; benzoate/toluate 1,2-dioxygenase reductase component: JWS13_33425.
Step 6: 1,2-Dihydroxy-6-methylcyclohexa-3,5-dienecarboxylate <=> 2,3-Dihydroxytoluene. 1,2-Dihydroxy-6-methylcyclohexa-3,5-dienecarboxylate + NAD+ <=> 2,3-Dihydroxytoluene + NADH + CO2 + H+ (R05314, EC 1.3.1.68). Catalysed by dihydroxycyclohexadiene carboxylate dehydrogenase: JWS13_33420.
Step 7: New starting compound: m-Methylbenzoate <=> 1,6-Dihydroxy-5-methylcyclohexa-2,4-dienecarboxylate. m-Methylbenzoate + NADH + Oxygen + H+ <=> 1,6-Dihydroxy-5-methylcyclohexa-2,4-dienecarboxylate + NAD+ (R05665, EC 1.14.12.-). Catalysed by benzoate/toluate 1,2-dioxygenase subunit alpha: benA; benzoate/toluate 1,2-dioxygenase subunit beta: benB; benzoate/toluate 1,2-dioxygenase reductase component: JWS13_33425.
Step 8: 1,6-Dihydroxy-5-methylcyclohexa-2,4-dienecarboxylate <=> 2,3-Dihydroxytoluene. 1,6-Dihydroxy-5-methylcyclohexa-2,4-dienecarboxylate + NAD+ <=> 2,3-Dihydroxytoluene + CO2 + NADH + H+ (R05309, EC 1.3.1.-). Catalysed by dihydroxycyclohexadiene carboxylate dehydrogenase: JWS13_33420.

## Siroheme biosynthesis, glutamyl-tRNA => siroheme (module M00846, complete in this genome)
Step 1: L-Glutamyl-tRNA(Glu) <=> (S)-4-Amino-5-oxopentanoate. Reaction R04109 (JWS13_35355), as in step 1 of module M00926.
Step 2: (S)-4-Amino-5-oxopentanoate <=> 5-Aminolevulinate. Reaction R02272 (hemL), as in step 2 of module M00926.
Step 3: 5-Aminolevulinate <=> Porphobilinogen. Reaction R00036 (hemB), as in step 3 of module M00926.
Step 4: Porphobilinogen <=> Hydroxymethylbilane. Reaction R00084 (hemC), as in step 4 of module M00926.
Step 5: Hydroxymethylbilane <=> Uroporphyrinogen III. Reaction R03165 (JWS13_09315, JWS13_11485, JWS13_35365), as in step 5 of module M00926.
Step 6: Uroporphyrinogen III <=> Precorrin 2. Reaction R03194 (cobA, JWS13_35365), as in step 1 of module M00925.
Step 7: Precorrin 2 <=> Sirohydrochlorin. Precorrin 2 + NAD+ <=> Sirohydrochlorin + NADH + H+ (R03947, EC 1.3.1.76). Catalysed by uroporphyrin-III C-methyltransferase / precorrin-2 dehydrogenase / sirohydrochlorin ferrochelatase: cobA.
Step 8: Sirohydrochlorin <=> Siroheme. Siroheme + 2 H+ <=> Fe2+ + Sirohydrochlorin (R02864, EC 4.99.1.4). Catalysed by uroporphyrin-III C-methyltransferase / precorrin-2 dehydrogenase / sirohydrochlorin ferrochelatase: cobA.

## Shikimate pathway, phosphoenolpyruvate + erythrose-4P => chorismate (module M00022, complete in this genome)
Step 1: Phosphoenolpyruvate + D-Erythrose 4-phosphate <=> 2-Dehydro-3-deoxy-D-arabino-heptonate 7-phosphate. Phosphoenolpyruvate + D-Erythrose 4-phosphate + H2O <=> 2-Dehydro-3-deoxy-D-arabino-heptonate 7-phosphate + Orthophosphate (R01826, EC 2.5.1.54). Catalysed by 3-deoxy-7-phosphoheptulonate synthase: JWS13_17340, JWS13_40650.
Step 2: 2-Dehydro-3-deoxy-D-arabino-heptonate 7-phosphate <=> 3-Dehydroquinate. 2-Dehydro-3-deoxy-D-arabino-heptonate 7-phosphate <=> 3-Dehydroquinate + Orthophosphate (R03083, EC 4.2.3.4). Catalysed by 3-dehydroquinate synthase: JWS13_06800.
Step 3: 3-Dehydroquinate <=> 3-Dehydroshikimate. 3-Dehydroquinate <=> 3-Dehydroshikimate + H2O (R03084, EC 4.2.1.10). Catalysed by 3-dehydroquinate dehydratase II: aroQ (JWS13_39400).
Step 4: 3-Dehydroshikimate <=> Shikimate. Shikimate + NADP+ <=> 3-Dehydroshikimate + NADPH + H+ (R02413, EC 1.1.1.25). Catalysed by shikimate dehydrogenase: JWS13_38160.
Step 5: Shikimate <=> Shikimate 3-phosphate. ATP + Shikimate <=> ADP + Shikimate 3-phosphate (R02412, EC 2.7.1.71). Catalysed by shikimate kinase: JWS13_06805.
Step 6: Shikimate 3-phosphate <=> 5-O-(1-Carboxyvinyl)-3-phosphoshikimate. Phosphoenolpyruvate + Shikimate 3-phosphate <=> Orthophosphate + 5-O-(1-Carboxyvinyl)-3-phosphoshikimate (R03460, EC 2.5.1.19). Catalysed by 3-phosphoshikimate 1-carboxyvinyltransferase: aroA (JWS13_09465).
Step 7: 5-O-(1-Carboxyvinyl)-3-phosphoshikimate <=> Chorismate. 5-O-(1-Carboxyvinyl)-3-phosphoshikimate <=> Chorismate + Orthophosphate (R01714, EC 4.2.3.5). Catalysed by chorismate synthase: aroC (JWS13_06810).

## Pyrimidine deoxyribonucleotide biosynthesis, UDP => dTTP (module M00938, complete in this genome)
Step 1: UDP <=> dUDP. Reaction R02018 (nrdE, nrdF, JWS13_10145), as in step 7 of module M00053.
Step 2: dUDP <=> dUTP. Reaction R02331 (ndk), as in step 8 of module M00053.
Step 3: dUTP <=> dUMP. dUTP + H2O <=> dUMP + Diphosphate (R02100, EC 3.6.1.23). Catalysed by dUTP diphosphatase: dut (JWS13_07380).
Step 4: dUMP <=> dTMP. dUMP + 5,10-Methylenetetrahydrofolate <=> Dihydrofolate + dTMP (R02101, EC 2.1.1.45). Catalysed by thymidylate synthase: JWS13_34135. Alternatively: 5,10-Methylenetetrahydrofolate + dUMP + NADPH + H+ <=> Tetrahydrofolate + dTMP + NADP+ (R06613, EC 2.1.1.148). Catalysed by thymidylate synthase (FAD): JWS13_07790.
Step 5: dTMP <=> dTDP. ATP + dTMP <=> ADP + dTDP (R02094, EC 2.7.4.9). Catalysed by dTMP kinase: JWS13_09540.
Step 6: dTDP <=> dTTP. ATP + dTDP <=> ADP + dTTP (R02093, EC 2.7.4.6). Catalysed by nucleoside-diphosphate kinase: ndk.

## UDP-MurNAc biosynthesis, Fru-6P => UDP-MurNAc (module M00995, complete in this genome)
Step 1: D-Fructose 6-phosphate <=> D-Glucosamine 6-phosphate. L-Glutamine + D-Fructose 6-phosphate <=> L-Glutamate + D-Glucosamine 6-phosphate (R00768, EC 2.6.1.16). Catalysed by glutamine---fructose-6-phosphate transaminase (isomerizing): glmS (JWS13_10320).
Step 2: D-Glucosamine 6-phosphate <=> alpha-D-Glucosamine 1-phosphate. alpha-D-Glucosamine 1-phosphate <=> D-Glucosamine 6-phosphate (R02060, EC 5.4.2.10). Catalysed by phosphoglucosamine mutase: JWS13_10345.
Step 3: alpha-D-Glucosamine 1-phosphate <=> N-Acetyl-alpha-D-glucosamine 1-phosphate. Acetyl-CoA + alpha-D-Glucosamine 1-phosphate <=> CoA + N-Acetyl-alpha-D-glucosamine 1-phosphate (R05332, EC 2.3.1.157). Catalysed by bifunctional UDP-N-acetylglucosamine pyrophosphorylase / glucosamine-1-phosphate N-acetyltransferase: glmU (JWS13_13005).
Step 4: N-Acetyl-alpha-D-glucosamine 1-phosphate <=> UDP-N-acetyl-alpha-D-glucosamine. UTP + N-Acetyl-alpha-D-glucosamine 1-phosphate <=> Diphosphate + UDP-N-acetyl-alpha-D-glucosamine (R00416, EC 2.7.7.23). Catalysed by bifunctional UDP-N-acetylglucosamine pyrophosphorylase / glucosamine-1-phosphate N-acetyltransferase: glmU.
Step 5: UDP-N-acetyl-alpha-D-glucosamine <=> UDP-N-acetyl-3-(1-carboxyvinyl)-D-glucosamine. Phosphoenolpyruvate + UDP-N-acetyl-alpha-D-glucosamine <=> UDP-N-acetyl-3-(1-carboxyvinyl)-D-glucosamine + Orthophosphate (R00660, EC 2.5.1.7). Catalysed by UDP-N-acetylglucosamine 1-carboxyvinyltransferase: murA (JWS13_38610).
Step 6: UDP-N-acetyl-3-(1-carboxyvinyl)-D-glucosamine <=> UDP-N-acetylmuramate. UDP-N-acetylmuramate + NAD+ <=> UDP-N-acetyl-3-(1-carboxyvinyl)-D-glucosamine + NADH + H+ (R03191, EC 1.3.1.98). Catalysed by UDP-N-acetylmuramate dehydrogenase: JWS13_35180. Alternatively: UDP-N-acetylmuramate + NADP+ <=> UDP-N-acetyl-3-(1-carboxyvinyl)-D-glucosamine + NADPH + H+ (R03192, EC 1.3.1.98). Catalysed by UDP-N-acetylmuramate dehydrogenase: JWS13_35180.

## Glyoxylate cycle (module M00012, complete in this genome)
Step 1: Acetyl-CoA + Oxaloacetate <=> Citrate. Reaction R00351 (JWS13_17035, JWS13_17055, JWS13_26935), as in step 1 of module M00009.
Step 2: Citrate <=> cis-Aconitate. Reaction R01325 (JWS13_00645, acnA, JWS13_33330), as in step 2 of module M00009.
Step 3: cis-Aconitate <=> Isocitrate. Reaction R01900 (JWS13_00645, acnA, JWS13_33330), as in step 2 of module M00009.
Step 4: Isocitrate <=> Glyoxylate. Isocitrate <=> Succinate + Glyoxylate (R00479, EC 4.1.3.1). Catalysed by isocitrate/methylisocitrate lyase: aceA.
Step 5: Acetyl-CoA + Glyoxylate <=> (S)-Malate. (S)-Malate + CoA <=> Acetyl-CoA + H2O + Glyoxylate (R00472, EC 2.3.3.9). Catalysed by malate synthase: JWS13_32120, JWS13_41730.
Step 6: (S)-Malate <=> Oxaloacetate. Reaction R00342 (JWS13_09940, JWS13_19655), as in step 10 of module M00009.

## Threonine biosynthesis, aspartate => homoserine => threonine (module M00018, complete in this genome)
Step 1: L-Aspartate <=> 4-Phospho-L-aspartate. Reaction R00480 (JWS13_21675), as in step 1 of module M00016.
Step 2: 4-Phospho-L-aspartate <=> L-Aspartate 4-semialdehyde. Reaction R02291 (JWS13_21670), as in step 2 of module M00016.
Step 3: L-Aspartate 4-semialdehyde <=> L-Homoserine. L-Homoserine + NAD+ <=> L-Aspartate 4-semialdehyde + NADH + H+ (R01773, EC 1.1.1.3). Catalysed by homoserine dehydrogenase: JWS13_38510. Alternatively: L-Homoserine + NADP+ <=> L-Aspartate 4-semialdehyde + NADPH + H+ (R01775, EC 1.1.1.3). Catalysed by homoserine dehydrogenase: JWS13_38510.
Step 4: L-Homoserine <=> O-Phospho-L-homoserine. ATP + L-Homoserine <=> ADP + O-Phospho-L-homoserine (R01771, EC 2.7.1.39). Catalysed by homoserine kinase: JWS13_38520.
Step 5: O-Phospho-L-homoserine <=> L-Threonine. O-Phospho-L-homoserine + H2O <=> L-Threonine + Orthophosphate (R01466, EC 4.2.3.1). Catalysed by threonine synthase: JWS13_38515.

## Lycopene biosynthesis, geranylgeranyl-PP => lycopene (module M00097, complete in this genome)
Step 1: Geranylgeranyl diphosphate <=> Prephytoene diphosphate. 2 Geranylgeranyl diphosphate <=> Diphosphate + Prephytoene diphosphate (R02065, EC 2.5.1.32). Catalysed by 15-cis-phytoene synthase: JWS13_40665.
Step 2: Prephytoene diphosphate <=> 15-cis-Phytoene. Prephytoene diphosphate <=> Diphosphate + 15-cis-Phytoene (R04218, EC 2.5.1.32). Catalysed by 15-cis-phytoene synthase: JWS13_40665.
Step 3: 15-cis-Phytoene <=> 15,9'-dicis-Phytofluene. Reaction R09653. No gene is listed for this step.
Step 4: 15,9'-dicis-Phytofluene <=> 9,15,9'-tricis-zeta-Carotene. Reaction R09654. No gene is listed for this step.
Step 5: 9,15,9'-tricis-zeta-Carotene <=> 9,9'-dicis-zeta-Carotene. Reaction R09655. No gene is listed for this step.
Step 6: 9,9'-dicis-zeta-Carotene <=> 7,9,9'-tricis-Neurosporene. Reaction R09656. No gene is listed for this step.
Step 7: 7,9,9'-tricis-Neurosporene <=> 7,9,7',9'-tetracis-Lycopene. Reaction R09658. No gene is listed for this step.
Step 8: 7,9,7',9'-tetracis-Lycopene <=> Lycopene. Reaction R07512. No gene is listed for this step.
Step 9: From the product of step 2: 15-cis-Phytoene <=> all-trans-Phytofluene. 15-cis-Phytoene + Acceptor <=> all-trans-Phytofluene + Reduced acceptor (R09692, EC 1.3.99.28, 1.3.99.29, 1.3.99.31). Catalysed by phytoene desaturase: crtI (JWS13_40675).
Step 10: all-trans-Phytofluene <=> all-trans-zeta-Carotene. all-trans-Phytofluene + Acceptor <=> all-trans-zeta-Carotene + Reduced acceptor (R04787, EC 1.3.99.28, 1.3.99.29, 1.3.99.31). Catalysed by phytoene desaturase: crtI.
Step 11: all-trans-zeta-Carotene <=> all-trans-Neurosporene. all-trans-zeta-Carotene + Reduced acceptor + Oxygen <=> all-trans-Neurosporene + 2 H2O + Acceptor (R04798, EC 1.3.99.26, 1.3.99.28, 1.3.99.31). Catalysed by phytoene desaturase: crtI.
Step 12: all-trans-Neurosporene <=> Lycopene. all-trans-Neurosporene + Reduced acceptor + Oxygen <=> Lycopene + Acceptor + 2 H2O (R04800, EC 1.3.99.26, 1.3.99.31). Catalysed by phytoene desaturase: crtI.

## Purine degradation, xanthine => urea (module M00546, complete in this genome)
Step 1: Xanthine <=> Urate. Xanthine + NAD+ + H2O <=> Urate + NADH + H+ (R02103, EC 1.17.1.4). Catalysed by xanthine dehydrogenase YagR molybdenum-binding subunit: JWS13_44745; xanthine dehydrogenase YagS FAD-binding subunit: JWS13_44750; xanthine dehydrogenase YagT iron-sulfur-binding subunit: JWS13_44755.
Step 2: Urate <=> 5-Hydroxyisourate. Urate + Oxygen + H2O <=> 5-Hydroxyisourate + Hydrogen peroxide (R02106, EC 1.7.3.3). Catalysed by urate oxidase: pucL (JWS13_20565), pucL (JWS13_38140).
Step 3: 5-Hydroxyisourate <=> 5-Hydroxy-2-oxo-4-ureido-2,5-dihydro-1H-imidazole-5-carboxylate. 5-Hydroxyisourate + H2O <=> 5-Hydroxy-2-oxo-4-ureido-2,5-dihydro-1H-imidazole-5-carboxylate (R06601, EC 3.5.2.17). Catalysed by 5-hydroxyisourate hydrolase: uraH (JWS13_20560), uraH (JWS13_38145).
Step 4: 5-Hydroxy-2-oxo-4-ureido-2,5-dihydro-1H-imidazole-5-carboxylate <=> (S)-Allantoin. 5-Hydroxy-2-oxo-4-ureido-2,5-dihydro-1H-imidazole-5-carboxylate <=> (S)-Allantoin + CO2 (R06604, EC 4.1.1.97). Catalysed by 2-oxo-4-hydroxy-4-carboxy-5-ureidoimidazoline decarboxylase: uraD (JWS13_20555), uraD (JWS13_38150).
Step 5: (S)-Allantoin <=> Allantoate. (S)-Allantoin + H2O <=> Allantoate (R02425, EC 3.5.2.5). Catalysed by allantoinase: allB (JWS13_32095); allantoinase: puuE (JWS13_20535).
Step 6: Allantoate <=> Urea. Allantoate + H2O <=> (S)-Ureidoglycolate + Urea (R02422, EC 3.5.3.4). Catalysed by allantoicase: JWS13_20530, JWS13_32085.

## Adenine ribonucleotide degradation, AMP => Urate (module M00958, complete in this genome)
Step 1: AMP <=> IMP. Reaction R00181. No gene is listed for this step.
Step 2: IMP <=> Inosine. IMP + H2O <=> Inosine + Orthophosphate (R01126, EC 3.1.3.5). Catalysed by 5'-nucleotidase: JWS13_22415; 5'-nucleotidase: JWS13_34230; 5'/3'-nucleotidase: JWS13_19615, JWS13_24065.
Step 3: From the substrate of step 1: AMP <=> Adenosine. AMP + H2O <=> Adenosine + Orthophosphate (R00183, EC 3.1.3.5). Catalysed by 5'-nucleotidase: JWS13_22415; 5'-nucleotidase: JWS13_34230; 5'/3'-nucleotidase: JWS13_19615, JWS13_24065.
Step 4: Adenosine <=> Inosine. Adenosine + H2O <=> Inosine + Ammonia (R01560, EC 3.5.4.4). Catalysed by adenosine deaminase: JWS13_09905; purine-nucleoside/S-methyl-5'-thioadenosine phosphorylase / adenosine deaminase: pgeF (JWS13_40790).
Step 5: Inosine <=> Hypoxanthine. Inosine + Orthophosphate <=> Hypoxanthine + alpha-D-Ribose 1-phosphate (R01863, EC 2.4.2.1). Catalysed by purine-nucleoside phosphorylase: JWS13_09865; purine-nucleoside/S-methyl-5'-thioadenosine phosphorylase / adenosine deaminase: pgeF.
Step 6: Hypoxanthine <=> Xanthine. Hypoxanthine + NAD+ + H2O <=> Xanthine + NADH + H+ (R01768, EC 1.17.1.4). Catalysed by xanthine dehydrogenase YagR molybdenum-binding subunit: JWS13_44745; xanthine dehydrogenase YagS FAD-binding subunit: JWS13_44750; xanthine dehydrogenase YagT iron-sulfur-binding subunit: JWS13_44755.
Step 7: Xanthine <=> Urate. Reaction R02103 (JWS13_44745, JWS13_44750, JWS13_44755), as in step 1 of module M00546.

## Mycolic acid biosynthesis, meromycolic acid + alpha-carboxyacyl-CoA + trehalose => TMM => TDM/mAGP/GMM (module M00887, complete in this genome)
Step 1: Very-long-chain acyl-CoA <=> Very-long-chain alpha-carboxyacyl-CoA. ATP + Very-long-chain acyl-CoA + HCO3- <=> ADP + Orthophosphate + Very-long-chain alpha-carboxyacyl-CoA (R13256, EC 6.4.1.-). Catalysed by acetyl-CoA/propionyl-CoA/long-chain acyl-CoA carboxylase, biotin carboxylase, biotin carboxyl carrier protein: JWS13_09735, JWS13_15020, JWS13_24705; long-chain acyl-CoA carboxylase carboxyl transferase subunit: JWS13_22710; propionyl-CoA/long-chain acyl-CoA carboxylase carboxyl transferase subunit: JWS13_09685, JWS13_24695; acyl-CoA carboxylase epsilon subunit: JWS13_09690.
Step 2: New starting compound: Meromycolic acid <=> Meromycoloyl-[acp Pks13]. ATP + Meromycolic acid + Acyl-carrier protein <=> AMP + Diphosphate + Meromycoloyl-[acp Pks13] (R13274, EC 6.2.1.-). Catalysed by fatty acyl-AMP ligase FadD32: JWS13_22720.
Step 3: Meromycoloyl-[acp Pks13] + Very-long-chain alpha-carboxyacyl-CoA + alpha,alpha-Trehalose <=> Trehalose mycolic-beta-ketoester. Meromycoloyl-[acp] + Very-long-chain alpha-carboxyacyl-CoA + alpha,alpha-Trehalose <=> Trehalose mycolic-beta-ketoester + CoA + CO2 + Acyl-carrier protein (R13275). Catalysed by polyketide synthase 13: JWS13_22715.
Step 4: Trehalose mycolic-beta-ketoester <=> Trehalose monomycolate. Trehalose monomycolate + NADP+ <=> Trehalose mycolic-beta-ketoester + NADPH + H+ (R13276). Catalysed by mycolic acid reductase: JWS13_38895.
Step 5: Trehalose monomycolate <=> Trehalose dimycolate. 2 Trehalose monomycolate <=> alpha,alpha-Trehalose + Trehalose dimycolate (R13277, EC 2.3.1.122). Catalysed by diacylglycerol O-acyltransferase / trehalose O-mycolyltransferase / mycolyltransferase Ag85: JWS13_17200, JWS13_22745, JWS13_22750.
Step 6: From the product of step 4: Trehalose monomycolate <=> mAGP. Trehalose monomycolate + AGP <=> alpha,alpha-Trehalose + mAGP (R13278, EC 2.3.1.-). Catalysed by diacylglycerol O-acyltransferase / trehalose O-mycolyltransferase / mycolyltransferase Ag85: JWS13_17200, JWS13_22745, JWS13_22750.
Step 7: From the product of step 4: Trehalose monomycolate + D-Glucose <=> Glucose monomycolate. Trehalose monomycolate + D-Glucose <=> alpha,alpha-Trehalose + Glucose monomycolate (R13280, EC 2.3.1.-). Catalysed by diacylglycerol O-acyltransferase / trehalose O-mycolyltransferase / mycolyltransferase Ag85: JWS13_17200, JWS13_22745, JWS13_22750.

## Ornithine biosynthesis, glutamate => ornithine (module M00028, complete in this genome)
Step 1: L-Glutamate <=> N-Acetyl-L-glutamate. Acetyl-CoA + L-Glutamate <=> CoA + N-Acetyl-L-glutamate (R00259, EC 2.3.1.1). Catalysed by amino-acid N-acetyltransferase: JWS13_07755; glutamate N-acetyltransferase / amino-acid N-acetyltransferase: argJ (JWS13_41445); N-acetylglutamate synthase: JWS13_34500.
Step 2: N-Acetyl-L-glutamate <=> N-Acetyl-L-glutamate 5-phosphate. ATP + N-Acetyl-L-glutamate <=> ADP + N-Acetyl-L-glutamate 5-phosphate (R02649, EC 2.7.2.8). Catalysed by acetylglutamate kinase: argB (JWS13_41450).
Step 3: N-Acetyl-L-glutamate 5-phosphate <=> N-Acetyl-L-glutamate 5-semialdehyde. N-Acetyl-L-glutamate 5-semialdehyde + Orthophosphate + NADP+ <=> N-Acetyl-L-glutamate 5-phosphate + NADPH + H+ (R03443, EC 1.2.1.38). Catalysed by N-acetyl-gamma-glutamyl-phosphate reductase: JWS13_41440.
Step 4: N-Acetyl-L-glutamate 5-semialdehyde <=> N-Acetylornithine. N-Acetylornithine + 2-Oxoglutarate <=> N-Acetyl-L-glutamate 5-semialdehyde + L-Glutamate (R02283, EC 2.6.1.11). Catalysed by acetylornithine/N-succinyldiaminopimelate aminotransferase: JWS13_41455.
Step 5: N-Acetylornithine <=> L-Ornithine. N-Acetylornithine + L-Glutamate <=> L-Ornithine + N-Acetyl-L-glutamate (R02282, EC 2.3.1.35). Catalysed by glutamate N-acetyltransferase / amino-acid N-acetyltransferase: argJ.

## Guanine ribonucleotide biosynthesis, IMP => GDP,GTP (module M00050, complete in this genome)
Step 1: IMP <=> Xanthosine 5'-phosphate. IMP + NAD+ + H2O <=> Xanthosine 5'-phosphate + NADH + H+ (R01130, EC 1.1.1.205). Catalysed by IMP dehydrogenase: JWS13_10205, guaB (JWS13_10210).
Step 2: Xanthosine 5'-phosphate <=> GMP. ATP + Xanthosine 5'-phosphate + Ammonia <=> AMP + Diphosphate + GMP (R01230, EC 6.3.5.2). Catalysed by GMP synthase (glutamine-hydrolysing): guaA (JWS13_10195). Alternatively: ATP + Xanthosine 5'-phosphate + L-Glutamine + H2O <=> AMP + Diphosphate + GMP + L-Glutamate (R01231, EC 6.3.5.2). Catalysed by GMP synthase (glutamine-hydrolysing): guaA.
Step 3: GMP <=> GDP. ATP + GMP <=> ADP + GDP (R00332, EC 2.7.4.8). Catalysed by guanylate kinase: gmk (JWS13_06735).
Step 4: GDP <=> GTP. ATP + GDP <=> ADP + GTP (R00330, EC 2.7.4.6). Catalysed by nucleoside-diphosphate kinase: ndk.

## Pyrimidine ribonucleotide biosynthesis, UMP => UDP/UTP,CDP/CTP (module M00052, complete in this genome)
Step 1: UMP <=> UDP. ATP + UMP <=> ADP + UDP (R00158, EC 2.7.4.22). Catalysed by uridylate kinase: JWS13_08380.
Step 2: UDP <=> UTP. ATP + UDP <=> ADP + UTP (R00156, EC 2.7.4.6). Catalysed by nucleoside-diphosphate kinase: ndk.
Step 3: UTP <=> CTP. ATP + UTP + Ammonia <=> ADP + Orthophosphate + CTP (R00571, EC 6.3.4.2). Catalysed by CTP synthase: JWS13_41570. Alternatively: ATP + UTP + L-Glutamine + H2O <=> ADP + Orthophosphate + CTP + L-Glutamate (R00573, EC 6.3.4.2). Catalysed by CTP synthase: JWS13_41570.
Step 4: CTP <=> CDP. ATP + CDP <=> ADP + CTP (R00570, EC 2.7.4.6). Catalysed by nucleoside-diphosphate kinase: ndk.

## Ectoine biosynthesis, aspartate => ectoine (module M00033, complete in this genome)
Step 1: L-Aspartate <=> 4-Phospho-L-aspartate. Reaction R00480 (JWS13_21675), as in step 1 of module M00016.
Step 2: 4-Phospho-L-aspartate <=> L-Aspartate 4-semialdehyde. Reaction R02291 (JWS13_21670), as in step 2 of module M00016.
Step 3: L-Aspartate 4-semialdehyde <=> L-2,4-Diaminobutanoate. L-Glutamate + L-Aspartate 4-semialdehyde <=> 2-Oxoglutarate + L-2,4-Diaminobutanoate (R06977, EC 2.6.1.76). Catalysed by diaminobutyrate-2-oxoglutarate transaminase: ectB (JWS13_39695).
Step 4: L-2,4-Diaminobutanoate <=> N(gamma)-Acetyldiaminobutyrate. L-2,4-Diaminobutanoate + Acetyl-CoA <=> N(gamma)-Acetyldiaminobutyrate + CoA (R06978, EC 2.3.1.178). Catalysed by L-2,4-diaminobutyric acid acetyltransferase: ectA (JWS13_39700).
Step 5: N(gamma)-Acetyldiaminobutyrate <=> Ectoine. N(gamma)-Acetyldiaminobutyrate <=> H2O + Ectoine (R06979, EC 4.2.1.108). Catalysed by L-ectoine synthase: JWS13_39690.

## NAD biosynthesis, aspartate => quinolinate => NAD (module M00115, complete in this genome)
Step 1: L-Aspartate <=> Iminoaspartate. L-Aspartate + Oxygen <=> Iminoaspartate + Hydrogen peroxide (R00481, EC 1.4.3.16). Catalysed by L-aspartate oxidase: JWS13_41040.
Step 2: Iminoaspartate <=> Quinolinate. Quinolinate + 2 H2O + Orthophosphate <=> Iminoaspartate + Glycerone phosphate (R04292, EC 2.5.1.72). Catalysed by quinolinate synthase: nadA (JWS13_41035).
Step 3: Quinolinate <=> Nicotinate D-ribonucleotide. Nicotinate D-ribonucleotide + Diphosphate + CO2 <=> Quinolinate + 5-Phospho-alpha-D-ribose 1-diphosphate (R03348, EC 2.4.2.19). Catalysed by nicotinate-nucleotide pyrophosphorylase (carboxylating): JWS13_41045.
Step 4: Nicotinate D-ribonucleotide <=> Deamino-NAD+. ATP + Nicotinate D-ribonucleotide <=> Diphosphate + Deamino-NAD+ (R03005, EC 2.7.7.1, 2.7.7.18). Catalysed by nicotinate-nucleotide adenylyltransferase: JWS13_39740; HTH-type transcriptional regulator, transcriptional repressor of NAD biosynthesis genes: JWS13_36050.
Step 5: Deamino-NAD+ <=> NAD+. ATP + Deamino-NAD+ + Ammonia <=> AMP + Diphosphate + NAD+ (R00189, EC 6.3.1.5). Catalysed by NAD+ synthase: nadE (JWS13_09015).

## Pantothenate biosynthesis, valine/L-aspartate => pantothenate (module M00119, complete in this genome)
Step 1: L-Valine <=> 3-Methyl-2-oxobutanoic acid. Reaction R01214 (JWS13_20930, JWS13_40475), as in step 5 of module M00019.
Step 2: 3-Methyl-2-oxobutanoic acid <=> 2-Dehydropantoate. 5,10-Methylenetetrahydrofolate + 3-Methyl-2-oxobutanoic acid + H2O <=> Tetrahydrofolate + 2-Dehydropantoate (R01226, EC 2.1.2.11). Catalysed by 3-methyl-2-oxobutanoate hydroxymethyltransferase: panB (JWS13_40370).
Step 3: 2-Dehydropantoate <=> (R)-Pantoate. (R)-Pantoate + NADP+ <=> 2-Dehydropantoate + NADPH + H+ (R02472, EC 1.1.1.169). Catalysed by 2-dehydropantoate 2-reductase: JWS13_37645, JWS13_42025.
